L-glutamate degradation II in an organism or community that the file does not name
Subsystem of SRR22360832_bin.28 (ParkinsonLab/Chicken_microbiome), a genome-scale metabolic model of an organism or community that the file does not name. It holds 7 reactions and 1 gene.

1. L-Aspartate:2-oxoglutarate aminotransferase, EC 2.6.1.1
   2-Oxoglutarate + L-Aspartate <-> L-Glutamate + Oxaloacetate  (cytosol)
   Genes: k141_118501_12462_11308

2. L-Phenylalanine:2-oxoglutarate aminotransferase, EC 2.6.1.1, 2.6.1.57, 2.6.1.27
   2-Oxoglutarate + L-Phenylalanine <-> L-Glutamate + Phenylpyruvate  (cytosol)
   Genes: k141_118501_12462_11308

3. L-Tyrosine:2-oxoglutarate aminotransferase, EC 2.6.1.1
   2-Oxoglutarate + L-Tyrosine <-> L-Glutamate + p-hydroxyphenylpyruvate  (cytosol)
   Genes: k141_118501_12462_11308

4. L-Cysteine:2-oxoglutarate aminotransferase, EC 2.6.1.1
   2-Oxoglutarate + L-Cysteine <-> L-Glutamate + Mercaptopyruvate  (cytosol)
   Genes: k141_118501_12462_11308

5. L-Cysteate:2-oxoglutarate aminotransferase, EC 2.6.1.1
   2-Oxoglutarate + L-Cysteate <-> L-Glutamate + 3-Sulfopyruvate  (cytosol)
   Genes: k141_118501_12462_11308

6. 3-Sulfino-L-alanine:2-oxoglutarate aminotransferase, EC 2.6.1.1
   2-Oxoglutarate + 3-Sulfinoalanine <-> L-Glutamate + 3-Sulfinopyruvate  (cytosol)
   Genes: k141_118501_12462_11308

7. L-erythro-4-Hydroxyglutamate:2-oxoglutarate aminotransferase, EC 2.6.1.1
   2-Oxoglutarate + (2S,4R)-2-amino-4-hydroxypentanedioate <-> L-Glutamate + (2R)-2-hydroxy-4-oxopentanedioate  (cytosol)
   Genes: k141_118501_12462_11308